# Phosphatidylcholine Biosynthesis PC(18:0/22:0) (SMP0063839, PW064847)

Organism: Arabidopsis thaliana
Category: Metabolite Pathway / Metabolic

## Summary
Phosphatidylcholines (PC) are a class of phospholipids that incorporate a phosphocholine headgroup into a diacylglycerol backbone. They are the most abundant phospholipid in eukaryotic cell membranes and has both structural and signalling roles. In eukaryotes, there exist two phosphatidylcholine biosynthesis pathways: the Kennedy pathway and the methylation pathway. The Kennedy pathway begins with the direct phosphorylation of free choline into phosphocholine followed by conversion into CDP-choline and subsequently phosphatidylcholine. It is the major synthesis route in animals. The methylation pathway involves the 3 successive methylations of phosphoethanolamine to form phosphocholine which is then funnelled into the Kennedy pathway to make phosphatidylcholine. In plants, phosphatidylcholine biosynthesis is implemented using a mix between the two pathways. An alternative of the methylation pathway uses phosphatidylethanolamine as a starting compound, but no enzyme has been found in Arabidopsis to catalyze the first methylation to form phosphatidyl-N-methylethanolamine. Many enzymes involved in this pathway are localized to the cell membrane but are not drawn as such for clarity. Instead, they are indicated with a dark green colour and appear to be free floating in the cytosol. The first reaction of the Kennedy pathway involves the membrane-localized enzyme choline/ethanolamine kinase catalyzing the conversion of choline into phosphocholine. Second, choline-phosphate cytidylyltransferase catalyzes the conversion of phosphocholine to CDP-choline. Last, choline/ethanolaminephosphotransferase, localized to the cell membrane, catalyzes phosphatidylcholine biosynthesis from CDP-choline. It requires either magnesium or manganese ions as cofactors. Note that phosphatidylcholine can be converted to either phosphocholine by a non-specific phospholipase or converted to choline by phospholipase D. Phosphocholine can also be converted to choline via phosphoethanolamine/phosphocholine phosphatase. The methylation pathway begins with serine decarboxylase catalyzing the biosynthesis of ethanolamine from serine. It requires pyridoxal 5'-phosphate as a cofactor. Next, choline/ethanolamine kinase, localized to the cell membrane, catalyzes the conversion of ethanolamine to phosphoethanolamine. Phosphoethanolamine N-methyltransferase (PEAMT), located in the cytosol, then catalyzes three sequential N-methylation steps to convert phosphoethanolamine to phosphocholine. PEAMT uses S-adenosyl-L-methionine as a methyl donor. Phosphocholine then enters the Kennedy pathway. Alternatively, in a subpathway parallel to the Kennedy pathway, phosphoethanolamine can be converted into phosphatidylethanolamine. Phosphatidylethanolamine is also synthesized from phosphatidylserine in the endoplasmic reticulum by phosphatidylserine decarboxylase. Note that phosphatidylethanolamine can be converted to either phosphoethanolamine by a non-specific phospholipase or converted to ethanolamine by phospholipase D. The two methylated intermediates N-methylethanolamine phosphate and N-dimethylethanolamine phosphate can also undergo reactions parallel to the Kennedy pathway to form the methylated intermediates of phosphatidylethanolamine (otherwise catalyzed by phosphatidyl-N-methylethanolamine N-methyltransferase, localized to the endoplasmic reticulum membrane, to form phosphatidylcholine).

## Reactions and transport
1. PS(18:0/22:0) => Carbon dioxide + PE(18:0/22:0); catalyst: phosphatidylserine decarboxylase proenzyme 3 (PSD3)
2. Transport: PE(18:0/22:0) [Endoplasmic Reticulum] => PE(18:0/22:0) [Cytoplasm]
3. Water + PE(18:0/22:0) => DG(18:0/22:0/0:0) + O-Phosphoethanolamine; catalyst: non-specific phospholipase C4 (NPC4)
4. O-Phosphoethanolamine + S-Adenosylmethionine => S-Adenosylhomocysteine + Hydrogen Ion + N-methylethanolamine phosphate; catalyst: phosphoethanolamine N-methyltransferase 1 (XPL1); EC 2.1.1.103
5. N-methylethanolamine phosphate + S-Adenosylmethionine => S-Adenosylhomocysteine + Hydrogen Ion + N-dimethylethanolamine phosphate; catalyst: phosphoethanolamine N-methyltransferase 1 (XPL1); EC 2.1.1.103
6. N-dimethylethanolamine phosphate + S-Adenosylmethionine => S-Adenosylhomocysteine + Hydrogen Ion + Phosphorylcholine; catalyst: phosphoethanolamine N-methyltransferase 1 (XPL1)
7. Water + Phosphorylcholine => Choline + Pyrophosphate; catalyst: phosphoethanolamine/phosphocholine phosphatase (PEPC1); EC 3.1.3.75
8. Choline + Adenosine triphosphate => Adenosine diphosphate + Phosphorylcholine; catalyst: choline/ethanolamine kinase (CK1)
9. Cytidine triphosphate + Phosphorylcholine => CDP-Choline + Pyrophosphate; catalyst: choline-phosphate cytidylyltransferase 1 (CCT1); EC 2.7.7.15
10. DG(18:0/22:0/0:0) + CDP-Choline => Cytidine monophosphate + Hydrogen Ion + PC(18:0/22:0); catalyst: choline/ethanolaminephosphotransferase 1 (AAPT1); EC 2.7.8.2
11. Transport: PC(18:0/22:0) [Endoplasmic Reticulum] => PC(18:0/22:0) [Cytoplasm]
12. Water + PC(18:0/22:0) => DG(18:0/22:0/0:0) + Phosphorylcholine; catalyst: non-specific phospholipase C4 (NPC4)
13. Water + PC(18:0/22:0) => Hydrogen Ion + Choline + PA(18:0/22:0); catalyst: phospholipase D alpha (PLDALPHA1)
14. Cytidine triphosphate + Hydrogen Ion + N-dimethylethanolamine phosphate => CDP-N-dimethylethanolamine + Pyrophosphate; catalyst: choline-phosphate cytidylyltransferase 1 (CCT1); EC 2.7.7.-
15. DG(18:0/22:0/0:0) + CDP-N-dimethylethanolamine => Cytidine monophosphate + Hydrogen Ion + PE-NMe2(18:0/22:0); catalyst: choline/ethanolaminephosphotransferase 1 (AAPT1); EC 2.7.8.-
16. Transport: PE-NMe2(18:0/22:0) [Cytoplasm] => PE-NMe2(18:0/22:0) [Endoplasmic Reticulum]
17. PE-NMe2(18:0/22:0) + S-Adenosylmethionine => S-Adenosylhomocysteine + PC(18:0/22:0); catalyst: phosphatidyl-N-methylethanolamine N-methyltransferase (PLMT)
18. Cytidine triphosphate + Hydrogen Ion + N-methylethanolamine phosphate => CDP-N-methylethanolamine + Pyrophosphate; catalyst: choline-phosphate cytidylyltransferase 1 (CCT1); EC 2.7.7.57
19. DG(18:0/22:0/0:0) + CDP-N-methylethanolamine => Cytidine monophosphate + Hydrogen Ion + PE-NMe(18:0/22:0); catalyst: choline/ethanolaminephosphotransferase 1 (AAPT1); EC 2.7.8.-
20. Transport: PE-NMe(18:0/22:0) [Cytoplasm] => PE-NMe(18:0/22:0) [Endoplasmic Reticulum]
21. PE-NMe(18:0/22:0) + S-Adenosylmethionine => S-Adenosylhomocysteine + PE-NMe2(18:0/22:0); catalyst: phosphatidyl-N-methylethanolamine N-methyltransferase (PLMT)
22. Cytidine triphosphate + O-Phosphoethanolamine => CDP-Ethanolamine + Pyrophosphate; catalyst: ethanolamine-phosphate cytidylyltransferase (PECT1); EC 2.7.7.14
23. CDP-Ethanolamine + DG(18:0/22:0/0:0) => Cytidine monophosphate + PE(18:0/22:0); catalyst: choline/ethanolaminephosphotransferase 1 (AAPT1)
24. Water + PE(18:0/22:0) => Ethanolamine + PA(18:0/22:0); catalyst: phospholipase D alpha (PLDALPHA1)
25. Ethanolamine + Adenosine triphosphate => Adenosine diphosphate + Hydrogen Ion + O-Phosphoethanolamine; catalyst: choline/ethanolamine kinase (CK1); EC 2.7.1.82
26. Hydrogen Ion + L-Serine => Ethanolamine + Carbon dioxide; catalyst: serine decarboxylase (EMB1075); EC 4.1.1.-

## Proteins
choline-phosphate cytidylyltransferase 1 (CCT1, Q9ZV56); choline/ethanolamine kinase (CK1, Q9M9H6); serine decarboxylase (EMB1075, Q9MA74); phosphoethanolamine/phosphocholine phosphatase (PEPC1, Q9FZ62); phosphoethanolamine N-methyltransferase 1 (XPL1, Q9FR44); phospholipase D alpha (PLDALPHA1, Q38882); phosphatidyl-N-methylethanolamine N-methyltransferase (PLMT, Q9SAH5); phosphatidylserine decarboxylase proenzyme 3 (PSD3, A4GNA8); non-specific phospholipase C4 (NPC4, Q9SRQ7); choline/ethanolaminephosphotransferase 1 (AAPT1, O82567); ethanolamine-phosphate cytidylyltransferase (PECT1, Q9ZVI9)

## Metabolites
Adenosine diphosphate; Adenosine triphosphate; CDP-Choline; CDP-Ethanolamine; CDP-N-dimethylethanolamine; CDP-N-methylethanolamine; Carbon dioxide; Choline; Cytidine monophosphate; Cytidine triphosphate; DG(18:0/22:0/0:0); Ethanolamine; Hydrogen Ion; L-Serine; N-dimethylethanolamine phosphate; N-methylethanolamine phosphate; O-Phosphoethanolamine; PA(18:0/22:0); PC(18:0/22:0); PE(18:0/22:0); PE-NMe(18:0/22:0); PE-NMe2(18:0/22:0); PS(18:0/22:0); Phosphorylcholine; Pyrophosphate; S-Adenosylhomocysteine; S-Adenosylmethionine; Water

## References
PMID 25966764, PMID 22024570, PMID 22791820, PMID 17189343, PMID 22303259, PMID 15147879, PMID 11461929, PMID 23995083